One subsystem of tarmodel (hongzhonglu/AlphaGEM), a genome-scale metabolic model of an organism or community that the file does not name: 11 reactions and 9 genes.

reaction | equation | compartment | EC | gene rule | PMID
4-hydroxy-L-threonine synthase | 4-(phosphonooxy)-L-threonine + H2O -> 4-hydroxy-L-threonine + phosphate | cytosol | 4.2.3.1 | A0A1D8PNG9 | 8082795
pyridoxine oxidase | oxygen + pyridoxine -> hydrogen peroxide + pyridoxal | cytosol | 1.4.3.5 | A0A1D8PSU2 | -
pyridoxal oxidase | ammonium + 2 H2O + 0.5 oxygen + pyridoxal -> 2 hydrogen peroxide + pyridoxamine | cytosol | 1.4.3.5 | A0A1D8PSU2 | -
pyridoxamine kinase | ATP + pyridoxamine -> ADP + H+ + pyridoxamine 5'-phosphate | cytosol | - | A0A1D8PPQ5 | -
pyridoxamine 5'-phosphate oxidase | H2O + oxygen + pyridoxamine 5'-phosphate -> ammonium + hydrogen peroxide + pyridoxal 5'-phosphate | cytosol | 1.4.3.5 | A0A1D8PSU2 | -
D-ribose 5-phosphate,D-glyceraldehyde 3-phosphate pyridoxal 5-phosphate-lyase (glutamine-hydrolyzing) | glyceraldehyde 3-phosphate + L-glutamine + aldehydo-D-ribose 5-phosphate <-> H+ + 3 H2O + L-glutamate + phosphate + pyridoxal 5'-phosphate | cytosol | 4.3.3.6, 3.5.1.2 | A0A1D8PCS7 | -
pyridoxamine phosphatase | H2O + pyridoxamine 5'-phosphate -> phosphate + pyridoxamine | cytosol | - | - | -
pyridoxal kinase | ATP + pyridoxal -> ADP + H+ + pyridoxal 5'-phosphate | cytosol | - | A0A1D8PPQ5 | -
Pyridoxine:NADP+ 4-oxidoreductase | NADP(+) + pyridoxine <-> H+ + NADPH + pyridoxal | cytosol | 1.1.1.65 | A0A1D8PD74 or A0A1D8PD78 or Q59QH2 or A0A1D8PTW9 | -
pyridoxine kinase | ATP + pyridoxine -> ADP + H+ + pyridoxine 5'-phosphate | cytosol | 2.7.1.35 | Q59MC6 | -
pyridoxine 5'-phosphate oxidase | oxygen + pyridoxine 5'-phosphate -> hydrogen peroxide + pyridoxal 5'-phosphate | cytosol | 1.4.3.5 | A0A1D8PSU2 | -

Subsystem: Vitamin b6 metabolism